Microbial metabolism in diverse environments - Carboxydichorda subterranea
KEGG pathway csub01120
Organism: Carboxydichorda subterranea (Prokaryotes > Bacteria > other Bacillota > Carboxydichorda)
Genes are placed on KEGG's reference pathway by orthology. The organism may not use every step.
Only part of this genome's gene assignments is listed here.
Class: Pathway map

Reactions
- D-Fructose 6-phosphate <=> alpha-D-Glucose 6-phosphate. alpha-D-Glucose 6-phosphate <=> D-Fructose 6-phosphate (R13199, EC 5.3.1.9). Catalysed by glucose/mannose-6-phosphate isomerase: U7230_03135.
- alpha-D-Glucose 6-phosphate <=> beta-D-Glucose 6-phosphate (R02739, EC 5.3.1.9). Catalysed by glucose/mannose-6-phosphate isomerase: U7230_03135.
- D-Fructose 6-phosphate <=> D-Fructose 1,6-bisphosphate. ATP + D-Fructose 6-phosphate <=> ADP + D-Fructose 1,6-bisphosphate (R00756, EC 2.7.1.11). Catalysed by ATP-dependent phosphofructokinase / diphosphate-dependent phosphofructokinase: U7230_03305.
- D-Fructose 6-phosphate <=> D-Fructose 1,6-bisphosphate. Diphosphate + D-Fructose 6-phosphate <=> Orthophosphate + D-Fructose 1,6-bisphosphate (R00764, EC 2.7.1.90). Catalysed by ATP-dependent phosphofructokinase / diphosphate-dependent phosphofructokinase: U7230_03305.
- alpha-D-Glucose 6-phosphate <=> beta-D-Fructose 6-phosphate (R02740, EC 5.3.1.9). Catalysed by glucose/mannose-6-phosphate isomerase: U7230_03135.
